Pseudomonas_fluorescens_Pf-5_SEED_model (yw595/SEED): Synthesis and degradation of ketone bodies
Organism: Pseudomonas fluorescens
3 reactions and 5 genes.
The model file names no subsystems; reactions are grouped by the subsystem or pathway that their identifiers have in BiGG, VMH, KEGG or MetaCyc, so a group may be only a fragment of its pathway.

- NAD + (R)-3-Hydroxybutanoate ⇌ NADH + H+ + Acetoacetate in the cytosol. (R)-3-Hydroxybutanoate:NAD+ oxidoreductase (EC 1.1.1.30), encoded by (peg.3655) or (peg.3415).
- Succinyl-CoA + Acetoacetate ⇌ Succinate + Acetoacetyl-CoA in the cytosol. Succinyl-CoA:3-oxo-acid CoA-transferase (EC 2.8.3.5), encoded by peg.2362 and peg.2363.
- HMG-CoA ⇌ Acetyl-CoA + Acetoacetate in the cytosol. (S)-3-Hydroxy-3-methylglutaryl-CoA acetoacetate-lyase (EC 4.1.3.4), encoded by peg.4030.